Path2Models BMID000000141738: Fructose and mannose metabolism
Organism: Xanthomonas axonopodis pv. citri (strain 306)
19 reactions and 25 genes.
The model assigns no subsystems; reactions are grouped by the KEGG pathway of their KEGG reaction, so a group may be only a fragment of its pathway. Arrows are two-way because the pipeline did not curate directions.

- D-fructofuranose 1,6-bisphosphate(4-) <=> D-glyceraldehyde 3-phosphate + glycerone phosphate in the intracellular. D-fructose-1,6-bisphosphate D-glyceraldehyde-3-phosphate-lyase (glycerone-phosphate-forming) (EC 4.1.2.13), encoded by XAC3344 or MetaCyc_GH55_3344_MONOMER.
- glycerone phosphate <=> D-glyceraldehyde 3-phosphate in the intracellular. D-glyceraldehyde-3-phosphate aldose-ketose-isomerase (EC 5.3.1.1), encoded by XAC2707 or MetaCyc_GH55_2707_MONOMER.
- D-glyceraldehyde + glycerone phosphate <=> D-fructofuranose 1-phosphate(2-) in the intracellular. D-Fructose 1-phosphate D-glyceraldehyde-3-phosphate-lyase (EC 4.1.2.13), encoded by XAC3344 or MetaCyc_GH55_3344_MONOMER.
- 2 H(+) + Protein histidine + D-fructofuranose 1-phosphate(2-) <=> beta-D-fructofuranose + Protein N(pi)-phospho-L-histidine in the intracellular. Protein-N(pai)-phosphohistidine:sugar N(pai)-phosphotransferase (EC 2.7.1.69), encoded by XAC2501 or XAC2503.
- alpha-D-glucose <=> beta-D-fructofuranose in the intracellular. alpha-D-Glucose aldose-ketose-isomerase (EC 5.3.1.5), encoded by XAC1776 or XAC4225.
- H(+) + ADP + beta-D-fructofuranose 6-phosphate(2-) <=> beta-D-fructofuranose + ATP in the intracellular. ATP:D-fructose 6-phosphotransferase (EC 2.7.1.1, 2.7.1.4), encoded by XAC1557.
- H(+) + ADP + D-fructofuranose 1-phosphate(2-) <=> beta-D-fructofuranose + ATP in the intracellular. ATP:D-fructose 1-phosphotransferase (EC 2.7.1.3), encoded by XAC2501 or XAC2503.
- H(+) + D-fructofuranose 1,6-bisphosphate(4-) + ADP <=> ATP + D-fructofuranose 1-phosphate(2-) in the intracellular. ATP:D-fructose-1-phosphate 6-phosphotransferase (EC 2.7.1.56), encoded by XAC2502 or MetaCyc_GH55_2502_MONOMER.
- (S)-lactaldehyde + glycerone phosphate <=> L-fuculose 1-phosphate(2-) in the intracellular. L-Fuculose-1-phosphate lactaldehyde-lyase (EC 4.1.2.17), encoded by XAC4243 or MetaCyc_GH55_4243_MONOMER.
- H(+) + D-fructofuranose 1,6-bisphosphate(4-) + ADP <=> ATP + beta-D-fructofuranose 6-phosphate(2-) in the intracellular. ATP:D-fructose-6-phosphate 1-phosphotransferase (EC 2.7.1.11), encoded by XAC3438 or XAC0124 or MetaCyc_GH55_3438_MONOMER.
- H2O + D-fructofuranose 1,6-bisphosphate(4-) <=> beta-D-fructofuranose 6-phosphate(2-) + phosphate in the intracellular. D-Fructose-1,6-bisphosphate 1-phosphohydrolase (EC 3.1.3.11), encoded by XAC0124 or XAC3438 or MetaCyc_GH55_124_MONOMER.
- beta-D-fructofuranose 6-phosphate(2-) <=> D-mannopyranose 6-phosphate(2-) in the intracellular. D-mannose-6-phosphate aldose-ketose-isomerase (EC 5.3.1.8), encoded by XAC3580 or MetaCyc_GH55_3580_MONOMER.
- alpha-D-mannose 1-phosphate(2-) <=> D-mannopyranose 6-phosphate(2-) in the intracellular. D-mannose 6-phosphate 1,6-phosphomutase (EC 5.4.2.8), encoded by XAC3579 or XAC3912 or MetaCyc_GH55_3912_MONOMER.
- H(+) + D-fructofuranose 1,6-bisphosphate(4-) + phosphate <=> diphosphate(3-) + beta-D-fructofuranose 6-phosphate(2-) in the intracellular. diphosphate:D-fructose-6-phosphate 1-phosphotransferase (EC 2.7.1.90), encoded by XAC0124 or XAC3438.
- H(+) + GTP + alpha-D-mannose 1-phosphate(2-) <=> diphosphate(3-) + GDP-alpha-D-mannose in the intracellular. GTP:alpha-D-mannose-1-phosphate guanylyltransferase (EC 2.7.7.13), encoded by XAC3580 or MetaCyc_GH55_3580_MONOMER.
- H(+) + GDP-alpha-D-mannose + phosphate <=> H(+) + GDP(2-) + alpha-D-mannose 1-phosphate(2-) in the intracellular. GDP:D-mannose-1-phosphate guanylyltransferase (EC 2.7.7.22), encoded by XAC3580.
- H2O + 1,4-beta-D-Mannan <=> D-mannopyranose in the intracellular. beta-D-mannan hydrolases (EC 3.2.1.25, 3.2.1.78), encoded by XAC1796.
- H(+) + NADPH + L-sorbose 1-phosphate <=> D-glucitol 6-phosphate + NADP(+) in the intracellular. R03234 (EC 1.1.1.-), encoded by XAC0322 or XAC2277.
- L-rhamnofuranose <=> L-rhamnopyranose in the intracellular. R02438, no gene assigned.